40041.89 (emmamglass/Bacterial_Pathogens_GENRE_Database): Streptomycin biosynthesis
Organism: Streptococcus equi subsp. zooepidemicus
7 reactions and 11 genes.
The model file names no subsystems; reactions are grouped by the subsystem or pathway that their identifiers have in BiGG, VMH, KEGG or MetaCyc, so a group may be only a fragment of its pathway.
Identifiers like sez:Sez_1238 are KEGG genes, often of other species, which seem to stand in for this genome's matching genes.

reaction | equation | compartment | EC | gene rule | PMID
Dttp:Alpha-D-Glucose-1-Phosphate Thymidylyltransferase | Glucose-1-phosphate + TTP <-> PPi + dTDPglucose | cytosol | 2.7.7.24 | sez:Sez_1238 | -
Dtdp-Glucose 4,6-Dehydratase | dTDPglucose -> dTDP-4-oxo-6-deoxy-D-glucose + H2O | cytosol | 4.2.1.46 | sezo:SeseC_01596 | -
dTDP-4-dehydro-6-deoxy-D-glucose 3,5-epimerase | dTDP-4-oxo-6-deoxy-D-glucose <-> dTDP-4-oxo-L-rhamnose | cytosol | 5.1.3.13 | seq:SZO_07270 | -
Dtdp-4-Dehydrorhamnose Reductase | dTDP-4-oxo-L-rhamnose + NADPH + H+ <-> dTDP-rhamnose + NADP | cytosol | 1.1.1.133 | seq:SZO_11240 | -
Myo-Inositol-1(Or 4)-Monophosphatase | Inositol 3-phosphate + H2O -> Phosphate + L-Inositol | cytosol | 3.1.3.25 | sezo:SeseC_01201 | -
myo-Inositol:NAD+ 2-oxidoreductase | L-Inositol + NAD <-> 2-Inosose + NADH + H+ | cytosol | 1.1.1.18 | amyy:YIM_10550 | -
Hexokinase | ATP + D-Glucose <-> ADP + H+ + D-glucose-6-phosphate | cytosol | 2.7.1.1, 2.7.1.2 | sui:SSUJS14_0202 or sezo:SeseC_00709 or fmo:C4N19_01680 or ljo:LJ_0195 or myl:C3E77_01360 | -